One subsystem of AGORA2 Streptococcus oralis SK1074, a genome-scale metabolic model of Streptococcus oralis SK1074, version 2.01: 11 reactions and 11 genes.

1. adenylsuccinate lyase, EC 4.3.2.2
   N6-(1,2-Dicarboxyethyl)-AMP <=> AMP + Fumarate  (cytosol)
   Genes: (WP_000610728.1 or HMPREF1047_RS10180) or (WP_000610728.1 or HMPREF1047_RS10180)

2. adenylosuccinate lyase, EC 4.3.2.2
   (S)-2-[5-Amino-1-(5-phospho-D-ribosyl)imidazole-4-carboxamido]succinate <=> 5-Amino-1-(5-Phospho-D-ribosyl)imidazole-4-carboxamide + Fumarate  (cytosol)
   Genes: (WP_000610728.1 or HMPREF1047_RS10180) or (WP_000610728.1 or HMPREF1047_RS10180)

3. Phosphoribosylaminoimidazolecarboxamide Formyltransferase, EC 2.1.2.3
   10-Formyltetrahydrofolate + 5-Amino-1-(5-Phospho-D-ribosyl)imidazole-4-carboxamide <=> 5-Formamido-1-(5-phospho-D-ribosyl)imidazole-4-carboxamide + 5,6,7,8-Tetrahydrofolate  (cytosol)
   Genes: 1095738.3.1582_12.peg

4. IMP Cyclohydrolase, EC 2.1.2.3, 3.5.4.10
   Water + IMP <=> 5-Formamido-1-(5-phospho-D-ribosyl)imidazole-4-carboxamide  (cytosol)
   Genes: 1095738.3.1582_12.peg

5. Glutamine Phosphoribosyldiphosphate Amidotransferase, EC 2.4.2.14
   L-glutamine + Water + 5-Phospho-alpha-D-ribose 1-diphosphate => L-glutamate + Diphosphate + 5-Phospho-beta-D-ribosylamine  (cytosol)
   Genes: 1095738.3.1585.peg

6. phosphoribosylglycinamide synthetase, EC 6.3.4.13
   ATP + Glycine + 5-Phospho-beta-D-ribosylamine => ADP + N1-(5-Phospho-D-ribosyl)glycinamide + proton + hydrogenphosphate  (cytosol)
   Genes: 1095738.3.1579.peg

7. phosphoribosylglycinamide formyltransferase, irreversible, EC 2.1.2.2
   10-Formyltetrahydrofolate + N1-(5-Phospho-D-ribosyl)glycinamide => N2-Formyl-N1-(5-phospho-D-ribosyl)glycinamide + proton + 5,6,7,8-Tetrahydrofolate  (cytosol)
   Genes: 1095738.3.1583_3.peg

8. Phosphoribosylformylglycinamidine Synthase, EC 6.3.5.3
   ATP + N2-Formyl-N1-(5-phospho-D-ribosyl)glycinamide + L-glutamine + Water => ADP + 2-(Formamido)-N1-(5-phospho-D-ribosyl)acetamidine + L-glutamate + proton + hydrogenphosphate  (cytosol)
   Genes: 1095738.3.1586_5_6.peg or 1095738.3.1586_5_6.peg

9. phosphoribosylaminoimidazole synthase, EC 6.3.3.1
   ATP + 2-(Formamido)-N1-(5-phospho-D-ribosyl)acetamidine => ADP + 5-amino-1-(5-phospho-D-ribosyl)imidazole + 2 proton + hydrogenphosphate  (cytosol)
   Genes: 1095738.3.1584_8.peg

10. Phosphoribosylaminoimidazole carboxylase, EC 4.1.1.21
   5-amino-1-(5-phospho-D-ribosyl)imidazole + ATP + Bicarbonate => 5-amino-1-(5-phospho-D-ribosyl)imidazole-4-carboxylate + ADP + proton + hydrogenphosphate  (cytosol)
   Genes: 1095738.3.1576_9.peg or 1095738.3.1577_22.peg

11. phosphoribosylaminoimidazolesuccinocarboxamide synthase, EC 6.3.2.6
   5-amino-1-(5-phospho-D-ribosyl)imidazole-4-carboxylate + L-aspartate + ATP => (S)-2-[5-Amino-1-(5-phospho-D-ribosyl)imidazole-4-carboxamido]succinate + ADP + proton + hydrogenphosphate  (cytosol)
   Genes: 1095738.3.1587_10.peg

Subsystem: Purine synthesis